Pentose phosphate pathway in Mycoplasma conjunctivae HRC 581T
Subsystem of EMBL GEMs Mycoplasma conjunctivae HRC 581T, a genome-scale metabolic model of Mycoplasma conjunctivae HRC 581T. It holds 8 reactions and 6 genes.
The model file names no subsystems; reactions are grouped by the subsystem or pathway that their identifiers have in BiGG, VMH, KEGG or MetaCyc, so a group may be only a fragment of its pathway.

1. Glucose 6 phosphate isomerase, EC 5.3.1.9
   D-Glucose 6-phosphate <-> Beta D glucose 6 phosphate  (cytosol)
   Genes: WP_041594560.1

2. Ribose-5-phosphate isomerase, EC 5.3.1.6
   Alpha-D-Ribose 5-phosphate <-> D-Ribulose 5-phosphate  (cytosol)
   Genes: WP_012751603.1

3. Ribulose 5-phosphate 3-epimerase, EC 5.1.3.1
   D-Ribulose 5-phosphate <-> D-Xylulose 5-phosphate  (cytosol)
   Genes: WP_012751819.1 or WP_041594574.1

4. Transketolase, EC 2.2.1.1
   Alpha-D-Ribose 5-phosphate + D-Xylulose 5-phosphate <-> Glyceraldehyde 3-phosphate + Sedoheptulose 7-phosphate  (cytosol)
   Genes: WP_012751519.1

5. Transaldolase, EC 2.2.1.2
   Glyceraldehyde 3-phosphate + Sedoheptulose 7-phosphate <-> D-Erythrose 4-phosphate + D-Fructose 6-phosphate  (cytosol)

6. Sedoheptulose 1,7-bisphosphate D-glyceraldehyde-3-phosphate-lyase, EC 4.1.2.13
   Sedoheptulose 1,7-bisphosphate <-> Dihydroxyacetone phosphate + D-Erythrose 4-phosphate  (cytosol)

7. Transketolase, EC 2.2.1.1
   D-Erythrose 4-phosphate + D-Xylulose 5-phosphate <-> D-Fructose 6-phosphate + Glyceraldehyde 3-phosphate  (cytosol)
   Genes: WP_012751519.1

8. Phosphofructokinase (s7p), EC 2.7.1.11
   ATP + Sedoheptulose 7-phosphate -> ADP + H+ + Sedoheptulose 1,7-bisphosphate  (cytosol)
   Genes: WP_012751759.1